A KEGG organism pathway
Organism: Neopusillimonas aestuarii (Prokaryotes > Bacteria > Betaproteobacteria > Neopusillimonas)
Derived from the reference map by orthology, which does not show that the pathway is active here.
Only part of this genome's gene assignments is listed here. (part 4 of 7)

Reaction sequence 55 (genes listed for only part of it):
(6) 2-C-Methyl-D-erythritol 2,4-cyclodiphosphate <=> 1-Hydroxy-2-methyl-2-butenyl 4-diphosphate. 2-C-Methyl-D-erythritol 2,4-cyclodiphosphate + 2 Reduced ferredoxin <=> 1-Hydroxy-2-methyl-2-butenyl 4-diphosphate + H2O + 2 Oxidized ferredoxin (R08689, EC 1.17.7.1). Catalysed by (E)-4-hydroxy-3-methylbut-2-enyl-diphosphate synthase: ispG (G9Q38_12240). Alternatively: 1-Hydroxy-2-methyl-2-butenyl 4-diphosphate + H2O + Oxidized flavodoxin <=> 2-C-Methyl-D-erythritol 2,4-cyclodiphosphate + Reduced flavodoxin (R10859, EC 1.17.7.3). Catalysed by (E)-4-hydroxy-3-methylbut-2-enyl-diphosphate synthase: ispG.
(7) 1-Hydroxy-2-methyl-2-butenyl 4-diphosphate <=> Isopentenyl diphosphate. 1-Hydroxy-2-methyl-2-butenyl 4-diphosphate + 2 Reduced ferredoxin + 2 H+ <=> Isopentenyl diphosphate + 2 Oxidized ferredoxin + H2O (R05884, EC 1.17.7.4). Catalysed by 4-hydroxy-3-methylbut-2-en-1-yl diphosphate reductase: ispH (G9Q38_08325).
(8) Isopentenyl diphosphate <=> Dimethylallyl diphosphate. Reaction R01123.

Reaction sequence 56 (genes listed for only part of it):
(1) Chorismate <=> 4-Hydroxybenzoate. Reaction R01302.
(2) 4-Hydroxybenzoate + all-trans-Polyprenyl diphosphate <=> 4-Hydroxy-3-polyprenylbenzoate. all-trans-Polyprenyl diphosphate + 4-Hydroxybenzoate <=> 4-Hydroxy-3-polyprenylbenzoate + Diphosphate (R05000, EC 2.5.1.39). Catalysed by 4-hydroxybenzoate polyprenyltransferase: ubiA (G9Q38_04525).
(3) 4-Hydroxy-3-polyprenylbenzoate <=> 2-Polyprenylphenol. 2-Polyprenylphenol + CO2 <=> 4-Hydroxy-3-polyprenylbenzoate (R04985, EC 4.1.1.98). Catalysed by 4-hydroxy-3-polyprenylbenzoate decarboxylase: G9Q38_06640; flavin prenyltransferase: G9Q38_00150.
(4) 2-Polyprenylphenol <=> 2-Polyprenyl-6-hydroxyphenol. 2-Polyprenylphenol + NADPH + H+ + Oxygen <=> 2-Polyprenyl-6-hydroxyphenol + NADP+ + H2O (R08768, EC 1.14.13.240). Catalysed by 2-polyprenylphenol 6-hydroxylase: G9Q38_05215.
(5) 2-Polyprenyl-6-hydroxyphenol <=> 2-Polyprenyl-6-methoxyphenol. 2-Polyprenyl-6-hydroxyphenol + S-Adenosyl-L-methionine <=> 2-Polyprenyl-6-methoxyphenol + S-Adenosyl-L-homocysteine (R08769, EC 2.1.1.222). Catalysed by 2-polyprenyl-6-hydroxyphenyl methylase / 3-demethylubiquinone-9 3-methyltransferase: ubiG (G9Q38_08975).
(6) 2-Polyprenyl-6-methoxyphenol <=> 2-Methoxy-6-all-trans-polyprenyl-1,4-benzoquinol. Reaction R12658.
(7) 2-Methoxy-6-all-trans-polyprenyl-1,4-benzoquinol <=> 5-Methoxy-2-methyl-3-(all-trans-polyprenyl)benzene-1,4-diol. S-Adenosyl-L-methionine + 2-Methoxy-6-all-trans-polyprenyl-1,4-benzoquinol <=> S-Adenosyl-L-homocysteine + 5-Methoxy-2-methyl-3-(all-trans-polyprenyl)benzene-1,4-diol (R09737, EC 2.1.1.201). Catalysed by demethylmenaquinone methyltransferase / 2-methoxy-6-polyprenyl-1,4-benzoquinol methylase: ubiE (G9Q38_05590).
(8) 5-Methoxy-2-methyl-3-(all-trans-polyprenyl)benzene-1,4-diol <=> 3-Demethylubiquinol. 5-Methoxy-2-methyl-3-(all-trans-polyprenyl)benzene-1,4-diol + Reduced acceptor + Oxygen <=> 3-Demethylubiquinol + Acceptor + H2O (R12067, EC 1.14.99.60). Catalysed by 3-demethoxyubiquinol 3-hydroxylase: coq7 (G9Q38_14545).
(9) 3-Demethylubiquinol <=> Ubiquinol. S-Adenosyl-L-methionine + 3-Demethylubiquinol <=> S-Adenosyl-L-homocysteine + Ubiquinol (R12657, EC 2.1.1.64). Catalysed by 2-polyprenyl-6-hydroxyphenyl methylase / 3-demethylubiquinone-9 3-methyltransferase: ubiG.

Reaction sequence 57:
(1) L-Glutamine <=> Carbamoyl phosphate. 2 ATP + L-Glutamine + HCO3- + H2O <=> 2 ADP + Orthophosphate + L-Glutamate + Carbamoyl phosphate (R00575, EC 6.3.5.5). Catalysed by carbamoyl-phosphate synthase large subunit: carB (G9Q38_13655); carbamoyl-phosphate synthase small subunit: carA (G9Q38_13660).
(2) Carbamoyl phosphate <=> N-Carbamoyl-L-aspartate. Carbamoyl phosphate + L-Aspartate <=> Orthophosphate + N-Carbamoyl-L-aspartate (R01397, EC 2.1.3.2). Catalysed by aspartate carbamoyltransferase catalytic subunit: G9Q38_11930.
(3) N-Carbamoyl-L-aspartate <=> (S)-Dihydroorotate. (S)-Dihydroorotate + H2O <=> N-Carbamoyl-L-aspartate (R01993, EC 3.5.2.3). Catalysed by dihydroorotase: pyrC (G9Q38_14000).
(4) (S)-Dihydroorotate <=> Orotate. (S)-Dihydroorotate + Quinone <=> Orotate + Hydroquinone (R01868, EC 1.3.5.2). Catalysed by dihydroorotate dehydrogenase: G9Q38_07015.
(5) Orotate + 5-Phospho-alpha-D-ribose 1-diphosphate <=> Orotidine 5'-phosphate. Orotidine 5'-phosphate + Diphosphate <=> Orotate + 5-Phospho-alpha-D-ribose 1-diphosphate (R01870, EC 2.4.2.10). Catalysed by orotate phosphoribosyltransferase: pyrE (G9Q38_15105).
(6) Orotidine 5'-phosphate <=> UMP. Orotidine 5'-phosphate <=> UMP + CO2 (R00965, EC 4.1.1.23). Catalysed by orotidine-5'-phosphate decarboxylase: pyrF (G9Q38_14330).

Reaction sequence 58:
(1) 5-Amino-6-(1-D-ribitylamino)uracil <=> 5-Amino-5-(4-hydroxybenzyl)-6-(D-ribitylimino)-5,6-dihydrouracil. 5-Amino-6-(1-D-ribitylamino)uracil + L-Tyrosine + S-Adenosyl-L-methionine <=> 5-Amino-5-(4-hydroxybenzyl)-6-(D-ribitylimino)-5,6-dihydrouracil + Iminoglycine + L-Methionine + 5'-Deoxyadenosine (R12161, EC 2.5.1.147). Catalysed by FO synthase: cofH (G9Q38_02370).
(2) 5-Amino-5-(4-hydroxybenzyl)-6-(D-ribitylimino)-5,6-dihydrouracil <=> 7,8-Didemethyl-8-hydroxy-5-deazariboflavin. 5-Amino-5-(4-hydroxybenzyl)-6-(D-ribitylimino)-5,6-dihydrouracil + S-Adenosyl-L-methionine <=> 7,8-Didemethyl-8-hydroxy-5-deazariboflavin + Ammonia + L-Methionine + 5'-Deoxyadenosine (R12162, EC 4.3.1.32). Catalysed by FO synthase: cofH.
(3) New starting compound: (2S)-2-Phospholactate <=> (2S)-Lactyl-2-diphospho-5'-guanosine. (2S)-2-Phospholactate + GTP <=> (2S)-Lactyl-2-diphospho-5'-guanosine + Diphosphate (R09397, EC 2.7.7.68). Catalysed by 2-phospho-L-lactate/phosphoenolpyruvate guanylyltransferase: cofC (G9Q38_02365).
(4) (2S)-Lactyl-2-diphospho-5'-guanosine + 7,8-Didemethyl-8-hydroxy-5-deazariboflavin <=> Coenzyme F420-0. 7,8-Didemethyl-8-hydroxy-5-deazariboflavin + (2S)-Lactyl-2-diphospho-5'-guanosine <=> Coenzyme F420-0 + GMP (R09398, EC 2.7.8.28). Catalysed by LPPG:FO 2-phospho-L-lactate transferase: G9Q38_02360.
(5) Coenzyme F420-0 <=> Coenzyme F420-1. Coenzyme F420-0 + GTP + L-Glutamate <=> Coenzyme F420-1 + GDP + Orthophosphate (R09399, EC 6.3.2.31). Catalysed by coenzyme F420-0:L-glutamate ligase / coenzyme F420-1:gamma-L-glutamate ligase: cofE (G9Q38_02355).
(6) Coenzyme F420-1 <=> Coenzyme F420. Coenzyme F420-1 + GTP + L-Glutamate <=> Coenzyme F420 + GDP + Orthophosphate (R09400, EC 6.3.2.34). Catalysed by coenzyme F420-0:L-glutamate ligase / coenzyme F420-1:gamma-L-glutamate ligase: cofE.

Reaction sequence 59 (genes listed for only part of it):
(1) D-Erythrose 4-phosphate <=> 4-Phospho-D-erythronate. D-Erythrose 4-phosphate + NAD+ + H2O <=> 4-Phospho-D-erythronate + NADH + H+ (R01825, EC 1.2.1.72). Catalysed by D-erythrose 4-phosphate dehydrogenase: G9Q38_11400.
(2) 4-Phospho-D-erythronate <=> 2-Oxo-3-hydroxy-4-phosphobutanoate. Reaction R04210.
(3) 2-Oxo-3-hydroxy-4-phosphobutanoate <=> O-Phospho-4-hydroxy-L-threonine. O-Phospho-4-hydroxy-L-threonine + 2-Oxoglutarate <=> 2-Oxo-3-hydroxy-4-phosphobutanoate + L-Glutamate (R05085, EC 2.6.1.52). Catalysed by phosphoserine aminotransferase: serC.
(4) O-Phospho-4-hydroxy-L-threonine <=> 2-Amino-3-oxo-4-phosphonooxybutyrate. O-Phospho-4-hydroxy-L-threonine + NAD+ <=> 2-Amino-3-oxo-4-phosphonooxybutyrate + NADH + H+ (R05681, EC 1.1.1.262). Catalysed by 4-hydroxythreonine-4-phosphate dehydrogenase: pdxA (G9Q38_12760).
(5) 2-Amino-3-oxo-4-phosphonooxybutyrate <=> 3-Amino-2-oxopropyl phosphate. 2-Amino-3-oxo-4-phosphonooxybutyrate <=> 3-Amino-2-oxopropyl phosphate + CO2 (R07406, EC 1.1.1.262). Catalysed by 4-hydroxythreonine-4-phosphate dehydrogenase: pdxA.
(6) 3-Amino-2-oxopropyl phosphate <=> Pyridoxine phosphate. 3-Amino-2-oxopropyl phosphate + 1-Deoxy-D-xylulose 5-phosphate <=> Pyridoxine phosphate + Orthophosphate + 2 H2O (R05838, EC 2.6.99.2). Catalysed by pyridoxine 5-phosphate synthase: G9Q38_11040.
(7) Pyridoxine phosphate <=> Pyridoxal phosphate. Pyridoxine phosphate + Oxygen <=> Hydrogen peroxide + Pyridoxal phosphate (R00278, EC 1.4.3.5). Catalysed by pyridoxamine 5'-phosphate oxidase: pdxH (G9Q38_06830).

Reaction sequence 60 (genes listed for only part of it):
(1) p-Xylene <=> 4-Methylbenzyl alcohol. Reaction R05288.
(2) 4-Methylbenzyl alcohol <=> p-Tolualdehyde. 4-Methylbenzyl alcohol + NAD+ <=> p-Tolualdehyde + NADH + H+ (R05282, EC 1.1.1.90). Catalysed by aryl-alcohol dehydrogenase: G9Q38_02980, G9Q38_04380.
(3) p-Tolualdehyde <=> Toluate. p-Tolualdehyde + NADP+ + H2O <=> Toluate + NADPH + H+ (R05289, EC 1.2.1.28). Catalysed by benzaldehyde dehydrogenase (NAD): G9Q38_15030.
(4) New starting compound: o-Xylene <=> 2-Methylbenzyl alcohol. Reaction R05442.
(5) 2-Methylbenzyl alcohol <=> 2-Methylbenzaldehyde. 2-Methylbenzyl alcohol + NAD+ <=> 2-Methylbenzaldehyde + NADH + H+ (R05348, EC 1.1.1.90). Catalysed by aryl-alcohol dehydrogenase: G9Q38_02980, G9Q38_04380.
(6) 2-Methylbenzaldehyde <=> o-Toluate. 2-Methylbenzaldehyde + NADP+ + H2O <=> o-Toluate + NADPH + H+ (R05663, EC 1.2.1.28). Catalysed by benzaldehyde dehydrogenase (NAD): G9Q38_15030.
(7) New starting compound: m-Xylene <=> 3-Methylbenzyl alcohol. Reaction R05443.
(8) 3-Methylbenzyl alcohol <=> 3-Methylbenzaldehyde. 3-Methylbenzyl alcohol + NAD+ <=> 3-Methylbenzaldehyde + NADH + H+ (R05347, EC 1.1.1.90). Catalysed by aryl-alcohol dehydrogenase: G9Q38_02980, G9Q38_04380.
(9) 3-Methylbenzaldehyde <=> m-Methylbenzoate. 3-Methylbenzaldehyde + NADP+ + H2O <=> m-Methylbenzoate + NADPH + H+ (R05664, EC 1.2.1.28). Catalysed by benzaldehyde dehydrogenase (NAD): G9Q38_15030.

Reaction sequence 61 (genes listed for only part of it):
(1) Sulfur-carrier protein <=> Adenylyl-[sulfur-carrier protein]. Reaction R07459.
(2) Adenylyl-[sulfur-carrier protein] <=> Thiocarboxy-[sulfur-carrier protein]. Reaction R07461.
(3) New starting compound: L-Tyrosine <=> Iminoglycine. Reaction R10246.
(4) 1-Deoxy-D-xylulose 5-phosphate + Iminoglycine + Thiocarboxy-[sulfur-carrier protein] <=> 2-[(2R,5Z)-2-Carboxy-4-methylthiazol-5(2H)-ylidene]ethyl phosphate. 1-Deoxy-D-xylulose 5-phosphate + Iminoglycine + Thiocarboxy-[sulfur-carrier protein] <=> 2-[(2R,5Z)-2-Carboxy-4-methylthiazol-5(2H)-ylidene]ethyl phosphate + Sulfur-carrier protein + 2 H2O (R10247, EC 2.8.1.10). Catalysed by thiazole synthase: G9Q38_05635.
(5) 2-[(2R,5Z)-2-Carboxy-4-methylthiazol-5(2H)-ylidene]ethyl phosphate <=> 2-(2-Carboxy-4-methylthiazol-5-yl)ethyl phosphate. Reaction R09977.
(6) New starting compound: Aminoimidazole ribotide <=> 4-Amino-2-methyl-5-(phosphooxymethyl)pyrimidine. Aminoimidazole ribotide + S-Adenosyl-L-methionine <=> 4-Amino-2-methyl-5-(phosphooxymethyl)pyrimidine + 5'-Deoxyadenosine + L-Methionine + Formate + CO (R03472, EC 4.1.99.17). Catalysed by phosphomethylpyrimidine synthase: thiC (G9Q38_13175).
(7) 4-Amino-2-methyl-5-(phosphooxymethyl)pyrimidine <=> 4-Amino-5-hydroxymethyl-2-methylpyrimidine diphosphate. ATP + 4-Amino-2-methyl-5-(phosphooxymethyl)pyrimidine <=> ADP + 4-Amino-5-hydroxymethyl-2-methylpyrimidine diphosphate (R04509, EC 2.7.4.7). Catalysed by hydroxymethylpyrimidine/phosphomethylpyrimidine kinase: thiD (G9Q38_05630), G9Q38_05960.
(8) 4-Amino-5-hydroxymethyl-2-methylpyrimidine diphosphate + 2-(2-Carboxy-4-methylthiazol-5-yl)ethyl phosphate <=> Thiamin monophosphate. 4-Amino-5-hydroxymethyl-2-methylpyrimidine diphosphate + 2-(2-Carboxy-4-methylthiazol-5-yl)ethyl phosphate <=> Thiamin monophosphate + Diphosphate + CO2 (R10712, EC 2.5.1.3). Catalysed by thiamine-phosphate pyrophosphorylase: G9Q38_05955.
(9) Thiamin monophosphate <=> Thiamin diphosphate. ATP + Thiamin monophosphate <=> ADP + Thiamin diphosphate (R00617, EC 2.7.4.16). Catalysed by thiamine-monophosphate kinase: thiL (G9Q38_14345).

Reaction sequence 62 (genes listed for only part of it):
(1) trans-Cinnamate <=> cis-3-(3-Carboxyethenyl)-3,5-cyclohexadiene-1,2-diol. trans-Cinnamate + Oxygen + NADH + H+ <=> cis-3-(3-Carboxyethenyl)-3,5-cyclohexadiene-1,2-diol + NAD+ (R06783, EC 1.14.12.19). Catalysed by 3-phenylpropionate/trans-cinnamate dioxygenase ferredoxin reductase component: G9Q38_01990, G9Q38_04200, G9Q38_04615; 3-phenylpropionate/trans-cinnamate dioxygenase subunit alpha: G9Q38_05785.
(2) cis-3-(3-Carboxyethenyl)-3,5-cyclohexadiene-1,2-diol <=> trans-2,3-Dihydroxycinnamate. Reaction R06785.
(3) From the substrate of step 1: trans-Cinnamate <=> trans-3-Hydroxycinnamate. Reaction R06781.
(4) trans-3-Hydroxycinnamate <=> trans-2,3-Dihydroxycinnamate. trans-3-Hydroxycinnamate + Oxygen + NADH + H+ <=> trans-2,3-Dihydroxycinnamate + H2O + NAD+ (R06787, EC 1.14.13.127). Catalysed by 3-(3-hydroxy-phenyl)propionate hydroxylase: G9Q38_00475, G9Q38_02955, G9Q38_05020.
(5) trans-2,3-Dihydroxycinnamate <=> 2-Hydroxy-6-ketononatrienedioate. Reaction R06788.
(6) 2-Hydroxy-6-ketononatrienedioate <=> 2-Hydroxy-2,4-pentadienoate. Reaction R06789.
(7) 2-Hydroxy-2,4-pentadienoate <=> 4-Hydroxy-2-oxopentanoate. Reaction R02601 (G9Q38_01275, mhpD), as in step 5 of reaction sequence 5.
(8) 4-Hydroxy-2-oxopentanoate <=> Acetaldehyde. Reaction R00750 (dmpG), as in step 6 of reaction sequence 5.
(9) Acetaldehyde <=> Acetyl-CoA. Reaction R00228 (G9Q38_01260, G9Q38_15005), as in step 7 of reaction sequence 5.

Reaction sequence 63 (genes listed for only part of it):
(1) Xanthine <=> Urate. Reaction R02103 (xdhA, xdhB), as in step 7 of reaction sequence 20.
(2) Urate <=> 5-Hydroxyisourate. Reaction R02106 or R09514.
(3) 5-Hydroxyisourate <=> 5-Hydroxy-2-oxo-4-ureido-2,5-dihydro-1H-imidazole-5-carboxylate. 5-Hydroxyisourate + H2O <=> 5-Hydroxy-2-oxo-4-ureido-2,5-dihydro-1H-imidazole-5-carboxylate (R06601, EC 3.5.2.17). Catalysed by 5-hydroxyisourate hydrolase: uraH (G9Q38_12330).
(4) 5-Hydroxy-2-oxo-4-ureido-2,5-dihydro-1H-imidazole-5-carboxylate <=> (S)-Allantoin. 5-Hydroxy-2-oxo-4-ureido-2,5-dihydro-1H-imidazole-5-carboxylate <=> (S)-Allantoin + CO2 (R06604, EC 4.1.1.97). Catalysed by 2-oxo-4-hydroxy-4-carboxy-5-ureidoimidazoline decarboxylase: uraD (G9Q38_12315).
(5) (S)-Allantoin <=> Allantoate. (S)-Allantoin + H2O <=> Allantoate (R02425, EC 3.5.2.5). Catalysed by allantoinase: puuE (G9Q38_12320).
(6) Allantoate <=> Urea. Allantoate + H2O <=> (S)-Ureidoglycolate + Urea (R02422, EC 3.5.3.4). Catalysed by allantoicase: alc (G9Q38_12310).

Reaction sequence 64 (genes listed for only part of it):
(1) L-Leucine <=> 4-Methyl-2-oxopentanoate. L-Leucine + 2-Oxoglutarate <=> 4-Methyl-2-oxopentanoate + L-Glutamate (R01090, EC 2.6.1.42). Catalysed by branched-chain amino acid aminotransferase: G9Q38_12075.
(2) 4-Methyl-2-oxopentanoate + Enzyme N6-(lipoyl)lysine => [Dihydrolipoyllysine-residue (2-methylpropanoyl)transferase] S-(3-methylbutanoyl)dihydrolipoyllysine. Reaction R07601 then R07602.
(3) [Dihydrolipoyllysine-residue (2-methylpropanoyl)transferase] S-(3-methylbutanoyl)dihydrolipoyllysine <=> 3-Methylbutanoyl-CoA + Enzyme N6-(dihydrolipoyl)lysine. Reaction R04097.
(4) Enzyme N6-(dihydrolipoyl)lysine <=> Enzyme N6-(lipoyl)lysine. Reaction R07618 (G9Q38_11050, lpdA), as in step 6 of reaction sequence 3.
(5) From the product of step 3: 3-Methylbutanoyl-CoA <=> 3-Methylcrotonyl-CoA. 3-Methylbutanoyl-CoA + FAD <=> 3-Methylcrotonyl-CoA + FADH2 (R04095, EC 1.3.8.7). Catalysed by acyl-CoA dehydrogenase: G9Q38_05935.
(6) 3-Methylcrotonyl-CoA <=> 3-Methylglutaconyl-CoA. Reaction R04138.
(7) 3-Methylglutaconyl-CoA <=> (S)-3-Hydroxy-3-methylglutaryl-CoA. Reaction R02085.
(8) (S)-3-Hydroxy-3-methylglutaryl-CoA <=> Acetoacetate. (S)-3-Hydroxy-3-methylglutaryl-CoA <=> Acetyl-CoA + Acetoacetate (R01360, EC 4.1.3.4). Catalysed by hydroxymethylglutaryl-CoA lyase: G9Q38_02225, G9Q38_03275.

Reaction sequence 65 (genes listed for only part of it):
(1) L-Tryptophan <=> L-Formylkynurenine. Reaction R00678.
(2) L-Formylkynurenine <=> L-Kynurenine. L-Formylkynurenine + H2O <=> Formate + L-Kynurenine (R01959, EC 3.5.1.9). Catalysed by arylformamidase: G9Q38_00930, G9Q38_03270, G9Q38_04375, G9Q38_13470.
(3) L-Kynurenine <=> 3-Hydroxy-L-kynurenine. Reaction R01960.
(4) 3-Hydroxy-L-kynurenine <=> 3-Hydroxyanthranilate. Reaction R02668.
(5) 3-Hydroxyanthranilate <=> 2-Amino-3-carboxymuconate semialdehyde. 3-Hydroxyanthranilate + Oxygen <=> 2-Amino-3-carboxymuconate semialdehyde (R02665, EC 1.13.11.6). Catalysed by 3-hydroxyanthranilate 3,4-dioxygenase: G9Q38_00440, G9Q38_14240.
(6) 2-Amino-3-carboxymuconate semialdehyde <=> 2-Aminomuconate semialdehyde. 2-Amino-3-carboxymuconate semialdehyde <=> 2-Aminomuconate semialdehyde + CO2 (R04323, EC 4.1.1.45). Catalysed by aminocarboxymuconate-semialdehyde decarboxylase: G9Q38_14235.
(7) 2-Aminomuconate semialdehyde <=> 2-Aminomuconate. 2-Aminomuconate semialdehyde + NAD+ + H2O <=> 2-Aminomuconate + H+ + NADH (R03889, EC 1.2.1.32). Catalysed by aminomuconate-semialdehyde/2-hydroxymuconate-6-semialdehyde dehydrogenase: G9Q38_13475.

Reaction sequence 66 (genes listed for only part of it):
(1) L-Aspartate <=> Iminoaspartate. L-Aspartate + NAD+ <=> Iminoaspartate + NADH + H+ (R07410, EC 1.4.1.21). Catalysed by aspartate dehydrogenase: G9Q38_11195. Alternatively: L-Aspartate + NADP+ <=> Iminoaspartate + NADPH + H+ (R07407, EC 1.4.1.21). Catalysed by aspartate dehydrogenase: G9Q38_11195.
(2) Iminoaspartate <=> Quinolinate. Reaction R04292.
(3) Quinolinate <=> Nicotinate D-ribonucleotide. Reaction R03348.
(4) Nicotinate D-ribonucleotide <=> Deamino-NAD+. ATP + Nicotinate D-ribonucleotide <=> Diphosphate + Deamino-NAD+ (R03005, EC 2.7.7.18). Catalysed by nicotinate-nucleotide adenylyltransferase: nadD (G9Q38_12515).
(5) Deamino-NAD+ <=> NAD+. ATP + Deamino-NAD+ + Ammonia <=> AMP + Diphosphate + NAD+ (R00189, EC 6.3.1.5). Catalysed by NAD+ synthase: nadE (G9Q38_08800).

Reaction sequence 67 (genes listed for only part of it):
(1) Acetyl-CoA <=> Malonyl-CoA. ATP + Acetyl-CoA + HCO3- <=> ADP + Orthophosphate + Malonyl-CoA (R00742, EC 6.4.1.2). Catalysed by acetyl-CoA carboxylase, biotin carboxylase subunit: G9Q38_00765, accC (G9Q38_06040); acetyl-CoA carboxylase carboxyl transferase subunit alpha: G9Q38_13275; acetyl-CoA carboxylase carboxyl transferase subunit beta: G9Q38_08000.
(2) Malonyl-CoA <=> Malonyl-[acyl-carrier protein]. Malonyl-CoA + Acyl-carrier protein <=> CoA + Malonyl-[acyl-carrier protein] (R01626, EC 2.3.1.39). Catalysed by [acyl-carrier-protein] S-malonyltransferase: fabD (G9Q38_08060).
(3) From the substrate of step 1: Acetyl-CoA <=> Acetyl-[acyl-carrier protein]. Reaction R01624.
(4) Acetyl-[acyl-carrier protein] + Malonyl-[acyl-carrier protein] <=> Acetoacetyl-[acp]. Reaction R04355 (fabF), as in step 1 of reaction sequence 1.
* Alternative to steps 3-4: Acetyl-CoA + Malonyl-[acyl-carrier protein] <=> Acetoacetyl-[acp]. Acetyl-CoA + Malonyl-[acyl-carrier protein] <=> Acetoacetyl-[acp] + CoA + CO2 (R10707, EC 2.3.1.180). Catalysed by 3-oxoacyl-[acyl-carrier-protein] synthase III: G9Q38_08055.

Reaction sequence 68 (genes listed for only part of it):
(1) L-Glutamate <=> 4-Aminobutanoate. L-Glutamate <=> 4-Aminobutanoate + CO2 (R00261, EC 4.1.1.15). Catalysed by glutamate decarboxylase: G9Q38_00835.
(2) 4-Aminobutanoate <=> Succinate semialdehyde. Reaction R01648 or R10178.
(3) Succinate semialdehyde <=> Succinate. Succinate semialdehyde + NAD+ + H2O <=> Succinate + NADH + H+ (R00713, EC 1.2.1.16). Catalysed by succinate-semialdehyde dehydrogenase / glutarate-semialdehyde dehydrogenase: G9Q38_03615, G9Q38_04435, G9Q38_14615. Alternatively: Succinate semialdehyde + NADP+ + H2O <=> Succinate + NADPH + H+ (R00714, EC 1.2.1.16, 1.2.1.79). Catalysed by succinate-semialdehyde dehydrogenase / glutarate-semialdehyde dehydrogenase: G9Q38_03615, G9Q38_04435, G9Q38_14615.

Reaction sequence 69 (genes listed for only part of it):
(1) Tetrahydrofolate <=> 5,10-Methylenetetrahydrofolate. 5,10-Methylenetetrahydrofolate + Glycine + H2O <=> Tetrahydrofolate + L-Serine (R00945, EC 2.1.2.1). Catalysed by glycine hydroxymethyltransferase: G9Q38_06165.
(2) 5,10-Methylenetetrahydrofolate <=> 5,10-Methenyltetrahydrofolate. 5,10-Methylenetetrahydrofolate + NADP+ <=> 5,10-Methenyltetrahydrofolate + NADPH (R01220, EC 1.5.1.5). Catalysed by methylenetetrahydrofolate dehydrogenase (NADP+) / methenyltetrahydrofolate cyclohydrolase: folD (G9Q38_11065).
(3) 5,10-Methenyltetrahydrofolate <=> 10-Formyltetrahydrofolate. 5,10-Methenyltetrahydrofolate + H2O <=> 10-Formyltetrahydrofolate + H+ (R01655, EC 3.5.4.9). Catalysed by methylenetetrahydrofolate dehydrogenase (NADP+) / methenyltetrahydrofolate cyclohydrolase: folD.
(4) 10-Formyltetrahydrofolate <=> Tetrahydrofolate. Reaction R00943.

Reaction sequence 70 (genes listed for only part of it):
(1) Pyruvate <=> (R)-2-Methylmalate. Reaction R07399.
(2) (R)-2-Methylmalate <=> 2-Methylmaleate. (R)-2-Methylmalate <=> 2-Methylmaleate + H2O (R03896, EC 4.2.1.35). Catalysed by 3-isopropylmalate/(R)-2-methylmalate dehydratase large subunit: leuC; 3-isopropylmalate/(R)-2-methylmalate dehydratase small subunit: leuD.
(3) 2-Methylmaleate <=> D-erythro-3-Methylmalate. 2-Methylmaleate + H2O <=> D-erythro-3-Methylmalate (R03898, EC 4.2.1.35). Catalysed by 3-isopropylmalate/(R)-2-methylmalate dehydratase large subunit: leuC; 3-isopropylmalate/(R)-2-methylmalate dehydratase small subunit: leuD.
(4) D-erythro-3-Methylmalate <=> 2-Oxobutanoate. 2-Oxobutanoate + CO2 + NADH + H+ <=> D-erythro-3-Methylmalate + NAD+ (R00994, EC 1.1.1.85). Catalysed by 3-isopropylmalate dehydrogenase: leuB.

Reaction sequence 71 (genes listed for only part of it):
(1) Acetyl-CoA <=> Acetoacetyl-CoA. 2 Acetyl-CoA <=> CoA + Acetoacetyl-CoA (R00238, EC 2.3.1.9). Catalysed by acetyl-CoA C-acetyltransferase: G9Q38_02840, G9Q38_07675.
(2) Acetoacetyl-CoA + Acetyl-CoA <=> (S)-3-Hydroxy-3-methylglutaryl-CoA. Reaction R01978.
(3) (S)-3-Hydroxy-3-methylglutaryl-CoA <=> Acetoacetate + Acetyl-CoA. Reaction R01360 (G9Q38_02225, G9Q38_03275), as in step 8 of reaction sequence 64.
(4) Acetoacetate <=> (R)-3-Hydroxybutanoate. (R)-3-Hydroxybutanoate + NAD+ <=> Acetoacetate + NADH + H+ (R01361, EC 1.1.1.30). Catalysed by 3-hydroxybutyrate dehydrogenase: G9Q38_07535.
(5) From the product of step 3: Acetoacetate <=> Acetone. Reaction R01366.

Reaction sequence 72 (genes listed for only part of it):
(1) 5-(2-Hydroxyethyl)-4-methylthiazole <=> 4-Methyl-5-(2-phosphooxyethyl)thiazole. Reaction R04448.
(2) New starting compound: 4-Amino-5-hydroxymethyl-2-methylpyrimidine <=> 4-Amino-2-methyl-5-(phosphooxymethyl)pyrimidine. ATP + 4-Amino-5-hydroxymethyl-2-methylpyrimidine <=> ADP + 4-Amino-2-methyl-5-(phosphooxymethyl)pyrimidine (R03471, EC 2.7.1.49). Catalysed by hydroxymethylpyrimidine/phosphomethylpyrimidine kinase: thiD, G9Q38_05960.
(3) 4-Amino-2-methyl-5-(phosphooxymethyl)pyrimidine <=> 4-Amino-5-hydroxymethyl-2-methylpyrimidine diphosphate. Reaction R04509 (thiD, G9Q38_05960), as in step 7 of reaction sequence 61.
(4) 4-Amino-5-hydroxymethyl-2-methylpyrimidine diphosphate + 4-Methyl-5-(2-phosphooxyethyl)thiazole <=> Thiamin monophosphate. 4-Amino-5-hydroxymethyl-2-methylpyrimidine diphosphate + 4-Methyl-5-(2-phosphooxyethyl)thiazole <=> Diphosphate + Thiamin monophosphate (R03223, EC 2.5.1.3). Catalysed by thiamine-phosphate pyrophosphorylase: G9Q38_05955.

Reaction sequence 73 (genes listed for only part of it):
(1) Dimethylallyl diphosphate + Isopentenyl diphosphate <=> Geranyl diphosphate. Dimethylallyl diphosphate + Isopentenyl diphosphate <=> Diphosphate + Geranyl diphosphate (R01658, EC 2.5.1.1). Catalysed by farnesyl diphosphate synthase: G9Q38_12800.
(2) Geranyl diphosphate + Isopentenyl diphosphate <=> trans,trans-Farnesyl diphosphate. Geranyl diphosphate + Isopentenyl diphosphate <=> Diphosphate + trans,trans-Farnesyl diphosphate (R02003, EC 2.5.1.10). Catalysed by farnesyl diphosphate synthase: G9Q38_12800.
(3) trans,trans-Farnesyl diphosphate + Isopentenyl diphosphate <=> Geranylgeranyl diphosphate. Reaction R02061.

Reaction sequence 74 (genes listed for only part of it):
(1) L-Methionine <=> S-Adenosyl-L-methionine. Orthophosphate + Diphosphate + S-Adenosyl-L-methionine <=> ATP + L-Methionine + H2O (R00177, EC 2.5.1.6). Catalysed by S-adenosylmethionine synthetase: G9Q38_05100.
(2) S-Adenosyl-L-methionine <=> S-Adenosyl-L-homocysteine. Reaction R04858.
(3) S-Adenosyl-L-homocysteine <=> L-Homocysteine. S-Adenosyl-L-homocysteine + H2O <=> Adenosine + L-Homocysteine (R00192, EC 3.13.2.1). Catalysed by adenosylhomocysteinase: G9Q38_05110.
(4) L-Serine + L-Homocysteine <=> L-Cystathionine. Reaction R01290.

Reaction sequence 75 (genes listed for only part of it):
(1) alpha-D-Glucose <=> alpha-D-Glucose 6-phosphate. Reaction R01786 or R02189.
(2) alpha-D-Glucose 6-phosphate <=> D-Glucose 1-phosphate. D-Glucose 1-phosphate <=> alpha-D-Glucose 6-phosphate (R00959, EC 5.4.2.2). Catalysed by phosphomannomutase / phosphoglucomutase: G9Q38_14500.
(3) D-Glucose 1-phosphate <=> UDP-glucose. UTP + D-Glucose 1-phosphate <=> Diphosphate + UDP-glucose (R00289, EC 2.7.7.9). Catalysed by UTP--glucose-1-phosphate uridylyltransferase: galU (G9Q38_04925).

Reaction sequence 76 (genes listed for only part of it):
(1) Toluene <=> Benzyl alcohol. Reaction R02550.
(2) Benzyl alcohol <=> Benzaldehyde. Benzyl alcohol + NAD+ <=> Benzaldehyde + NADH + H+ (R01763, EC 1.1.1.90). Catalysed by aryl-alcohol dehydrogenase: G9Q38_02980, G9Q38_04380.
(3) Benzaldehyde <=> Benzoate. Benzaldehyde + NAD+ + H2O <=> Benzoate + NADH + H+ (R01419, EC 1.2.1.28). Catalysed by benzaldehyde dehydrogenase (NAD): G9Q38_15030.

Reaction sequence 77 (genes listed for only part of it):
(1) Sedoheptulose 7-phosphate <=> D-glycero-alpha-D-manno-Heptose 7-phosphate (R09769, EC 5.3.1.28). Catalysed by D-sedoheptulose 7-phosphate isomerase: G9Q38_05495.
(2) D-glycero-alpha-D-manno-Heptose 7-phosphate <=> D-glycero-alpha-D-manno-Heptose 1,7-bisphosphate. Reaction R09770.
(3) D-glycero-alpha-D-manno-Heptose 1,7-bisphosphate <=> D-glycero-alpha-D-manno-Heptose 1-phosphate. D-glycero-alpha-D-manno-Heptose 1,7-bisphosphate + H2O <=> D-glycero-alpha-D-manno-Heptose 1-phosphate + Orthophosphate (R09771, EC 3.1.3.83). Catalysed by D-glycero-D-manno-heptose 1,7-bisphosphate phosphatase: gmhB.
(4) D-glycero-alpha-D-manno-Heptose 1-phosphate <=> GDP-D-glycero-alpha-D-manno-heptose. Reaction R09772.

Reaction sequence 78 (genes listed for only part of it):
(1) S,S-Dimethyl-beta-propiothetin <=> 3-(Methylthio)propanoate. Reaction R10333.
(2) 3-(Methylthio)propanoate <=> 3-(Methylthio)propanoyl-CoA. Reaction R10820.
(3) 3-(Methylthio)propanoyl-CoA <=> 3-(Methylthio)acryloyl-CoA. 3-(Methylthio)propanoyl-CoA + Acceptor <=> 3-(Methylthio)acryloyl-CoA + Reduced acceptor (R11130, EC 1.3.99.41). Catalysed by 3-(methylsulfanyl)propanoyl-CoA dehydrogenase: G9Q38_05760.
(4) 3-(Methylthio)acryloyl-CoA <=> Methanethiol + Acetaldehyde. 3-(Methylthio)acryloyl-CoA + 2 H2O <=> Acetaldehyde + Methanethiol + CoA + CO2 (R10936, EC 4.2.1.155). Catalysed by (methylthio)acryloyl-CoA hydratase: G9Q38_03570, G9Q38_10260.

Further reactions:
* Palmitoyl-CoA <=> trans-Hexadec-2-enoyl-CoA. Palmitoyl-CoA + FAD <=> trans-Hexadec-2-enoyl-CoA + FADH2 (R01279, EC 1.3.8.7). Catalysed by acyl-CoA dehydrogenase: G9Q38_05935.
* trans-Hexadec-2-enoyl-CoA <=> (S)-3-Hydroxyhexadecanoyl-CoA. (S)-3-Hydroxyhexadecanoyl-CoA <=> trans-Hexadec-2-enoyl-CoA + H2O (R04738, EC 4.2.1.17). Catalysed by enoyl-CoA hydratase: G9Q38_00125, G9Q38_09975.
* Tetradecanoyl-CoA <=> trans-Tetradec-2-enoyl-CoA. Tetradecanoyl-CoA + FAD <=> trans-Tetradec-2-enoyl-CoA + FADH2 (R03990, EC 1.3.8.7). Catalysed by acyl-CoA dehydrogenase: G9Q38_05935.
* trans-Tetradec-2-enoyl-CoA <=> (S)-3-Hydroxytetradecanoyl-CoA. (S)-3-Hydroxytetradecanoyl-CoA <=> trans-Tetradec-2-enoyl-CoA + H2O (R04740, EC 4.2.1.17). Catalysed by enoyl-CoA hydratase: G9Q38_00125, G9Q38_09975.
* Lauroyl-CoA <=> 2-trans-Dodecenoyl-CoA. Lauroyl-CoA + FAD <=> 2-trans-Dodecenoyl-CoA + FADH2 (R03857, EC 1.3.8.7). Catalysed by acyl-CoA dehydrogenase: G9Q38_05935.
* 2-trans-Dodecenoyl-CoA <=> (S)-3-Hydroxydodecanoyl-CoA. (S)-3-Hydroxydodecanoyl-CoA <=> 2-trans-Dodecenoyl-CoA + H2O (R04170, EC 4.2.1.17). Catalysed by enoyl-CoA hydratase: G9Q38_00125, G9Q38_09975.
* Decanoyl-CoA <=> trans-Dec-2-enoyl-CoA. Decanoyl-CoA + FAD <=> trans-Dec-2-enoyl-CoA + FADH2 (R04754, EC 1.3.8.7). Catalysed by acyl-CoA dehydrogenase: G9Q38_05935.

The pathway described above: Metabolic pathways - Neopusillimonas aestuarii
KEGG pathway pud01100
